Sulfur metabolism in Salmonella schwarzengrund (strain CVM19633)
Subsystem of Path2Models BMID000000141821, a genome-scale metabolic model of Salmonella schwarzengrund (strain CVM19633). It holds 14 reactions and 25 genes.
The model assigns no subsystems; reactions are grouped by the KEGG pathway of their KEGG reaction, so a group may be only a fragment of its pathway. Arrows are two-way because the pipeline did not curate directions.

1. O3-acetyl-L-serine:hydrogen-sulfide 2-amino-2-carboxyethyltransferase (MNXR30965_i), EC 2.5.1.47, 2.5.1.49, 2.5.1.65, 4.2.99.8
   acetate + L-cysteine zwitterion ⇌ O-acetyl-L-serine zwitterion + hydrogen sulfide  (intracellular)
   Genes: SeSA_A0517 or SeSA_A2665 or SeSA_A2676 or MetaCyc_GH9O_512_MONOMER or MetaCyc_GH9O_524_MONOMER

2. acetyl-CoA:L-serine O-acetyltransferase (MNXR4808_i), EC 2.3.1.30
   CoA + O-acetyl-L-serine zwitterion ⇌ acetyl-CoA(4-) + L-serine  (intracellular)
   Genes: SeSA_A3898 or MetaCyc_GH9O_4585_MONOMER

3. O4-succinyl-L-homoserine:hydrogen sulfide S-(3-amino-3-carboxypropyl)transferase (MNXR32404_i), EC 2.5.1.-, 2.5.1.48, 4.2.99.9
   O-succinyl-L-homoserinate(1-) + hydrogen sulfide ⇌ homocysteine zwitterion + succinate(2-)  (intracellular)
   Genes: SeSA_A4317

4. hydrogen-sulfide:NADP+ oxidoreductase (MNXR32737_i), EC 1.8.1.2, 1.8.2.2
   3 H2O + 3 NADP(+) + hydrogen sulfide ⇌ 3 H(+) + 3 NADPH + HSO(3)(-)  (intracellular)
   Genes: SeSA_A3101 or SeSA_A3102 or MetaCyc_GH9O_3647_MONOMER or MetaCyc_GH9O_3648_MONOMER

5. adenosine 3',5'-bisphosphate,sulfite:oxidized-thioredoxin oxidoreductase (3'-phosphoadenosine-5'-phosphosulfate -forming) (MNXR4102_i), EC 1.8.4.8
   H(+) + thioredoxin disulfide + adenosine 3',5'-bisphosphate + HSO(3)(-) ⇌ thioredoxin + 3'-phosphoadenosine-5'-phosphosulfate  (intracellular)
   Genes: SeSA_A3100 or MetaCyc_GH9O_3646_MONOMER or MetaCyc_GH9O_3647_MONOMER or MetaCyc_GH9O_3648_MONOMER

6. ATP:adenylylsulfate 3'-phosphotransferase (MNXR513_i), EC 2.7.1.25
   H(+) + 3'-phosphoadenosine-5'-phosphosulfate + ADP ⇌ adenosine 5'-phosphosulfate + ATP  (intracellular)
   Genes: SeSA_A3084 or SeSA_A4672 or MetaCyc_GH9O_3639_MONOMER

7. ATP:sulfate adenylyltransferase (MNXR4764_i), EC 2.7.7.4
   H(+) + ATP + sulfate ⇌ diphosphate(3-) + adenosine 5'-phosphosulfate  (intracellular)
   Genes: SeSA_A3085 or SeSA_A3086 or MetaCyc_GH9O_3640_MONOMER or MetaCyc_GH9O_3641_MONOMER

8. 3'-Phospho-5'-adenylyl sulfate 3'-phosphohydrolase (MNXR966_i), EC 3.1.3.7
   H2O + 3'-phosphoadenosine-5'-phosphosulfate ⇌ adenosine 5'-phosphosulfate + phosphate  (intracellular)
   Genes: SeSA_A4672 or SeSA_A3084

9. ADP:sulfate adenylyltransferase (MNXR4859_i), EC 2.7.7.5
   H(+) + sulfate + ADP ⇌ adenosine 5'-phosphosulfate + phosphate  (intracellular)
   Genes: SeSA_A3085 or SeSA_A3086

10. Adenylylsulfate sulfohydrolase (MNXR5457_i), EC 3.6.2.1
   H2O + adenosine 5'-phosphosulfate ⇌ 2 H(+) + AMP + sulfate  (intracellular)
   Genes: SeSA_A3085 or SeSA_A3086

11. Hydrogen-sulfide:ferredoxin oxidoreductase (MNXR56739_i), EC 1.8.7.1
   8 H(+) + 3 reduced ferredoxin + HSO(3)(-) ⇌ 3 oxidized ferredoxin + 3 H2O + hydrogen sulfide  (intracellular)
   Genes: SeSA_A3101 or SeSA_A3102 or MetaCyc_GH9O_3647_MONOMER or MetaCyc_GH9O_3648_MONOMER

12. hydrogen-sulfide:acceptor oxidoreductase (MNXR56720_i), EC 1.8.99.1
   3 H2O + hydrogen sulfide + an oxidized electron acceptor ⇌ 6 H(+) + AH2 + HSO(3)(-)  (intracellular)
   Genes: SeSA_A3101 or SeSA_A3102 or MetaCyc_GH9O_380_MONOMER or MetaCyc_GH9O_3647_MONOMER or MetaCyc_GH9O_3648_MONOMER

13. thiosulfate:cyanide sulfurtranserase (MNXR1326_i), EC 2.8.1.1
   H(+) + hydrogen cyanide + trioxidosulfanidosulfate(1-) ⇌ H(+) + isothiocyanic acid + HSO(3)(-)  (intracellular)
   Genes: MetaCyc_GH9O_1569_MONOMER or MetaCyc_GH9O_4369_MONOMER

14. Succinyl-CoA:L-homoserine O-succinyltransferase (MNXR3051_i), EC 2.3.1.46
   CoA + O-succinyl-L-homoserinate(1-) ⇌ L-homoserine zwitterion + succinyl-CoA(5-)  (intracellular)
   Genes: SeSA_A4393